Reactions with no subsystem in Corynebacterium pseudotuberculosis 1/06-A
Subsystem of Path2Models BMID000000142737, a genome-scale metabolic model of Corynebacterium pseudotuberculosis 1/06-A. It holds 15 reactions and 19 genes.

1. succinate:acceptor oxidoreductase, EC 1.3.99.1
   AH2 + fumarate(2-) <=> succinate(2-) + an oxidized electron acceptor  (intracellular)
   Genes: Cp106_0237 or Cp106_0238
   KEGG R00412

2. O3-acetyl-L-serine:thiosulfate 2-amino-2-carboxyethyltransferase (reducing, L-cysteine-forming), EC 2.5.1.47, 2.5.1.49, 4.2.99.8
   H(+) + thioredoxin + trioxidosulfanidosulfate(1-) + O-acetyl-L-serine zwitterion <=> thioredoxin disulfide + acetate + L-cysteine zwitterion + HSO(3)(-)  (intracellular)
   Genes: Cp106_1655
   KEGG R04859

3. citrate oxaloacetate-lyase (forming acetate from the pro-S carboxymethyl group of citrate), EC 4.1.3.6
   citrate <=> acetate + oxaloacetate  (intracellular)
   Genes: Cp106_0636 or Cp106_1141 or Cp106_0589
   KEGG R00362

4. 2-Acetolactate pyruvate-lyase (carboxylating), EC 2.2.1.6
   pyruvate + 2-Hydroxyethyl-ThPP <=> H(+) + 2-acetyllactate + Thiamine diphosphate  (intracellular)
   Genes: Cp106_0876
   KEGG R03050, R04672

5. methanol:hydrogen-peroxide oxidoreductase, EC 1.11.1.21, 1.11.1.6, 1.11.1.7
   2 H2O + formaldehyde <=> methanol + hydrogen peroxide  (intracellular)
   Genes: Cp106_0174
   KEGG R00602

6. citrate hydroxymutase, EC 4.2.1.3
   isocitrate(3-) <=> citrate  (intracellular)
   Genes: Cp106_1059
   KEGG R01324

7. 2-oxoglutarate:[dihydrolipoyllysine-residue succinyltransferase]-lipoyllysine 2-oxidoreductase (decarboxylating, acceptor-succinylating), EC 1.2.4.2
   2 H(+) + 2-oxoglutarate + Enzyme N6-(lipoyl)lysine <=> CO(2) + [Dihydrolipoyllysine-residue succinyltransferase] S-succinyldihydrolipoyllysine  (intracellular)
   Genes: Cp106_0234 or Cp106_0463
   KEGG R01700

8. pyruvate:NAD+ 2-oxidoreductase (CoA-acetylating), EC 1.2.1.-, 1.2.1.51, 1.2.4.1, 1.8.1.4, 2.3.1.12
   CoA + pyruvate + NAD(+) <=> NADH(2-) + CO(2) + acetyl-CoA(4-)  (intracellular)
   Genes: Cp106_0234 or Cp106_0245 or Cp106_0463 or Cp106_1460
   KEGG R00209

9. Acetyl-CoA:carbon-dioxide ligase (ADP-forming), EC 6.4.1.2
   acetyl-CoA(4-) + Carboxybiotin-carboxyl-carrier protein <=> malonyl-CoA(5-) + Holo-[carboxylase]  (intracellular)
   Genes: Cp106_0591 or Cp106_0467
   KEGG R04386

10. biotin-carboxyl-carrier-protein:carbon-dioxide ligase (ADP-forming), EC 6.3.4.14
   ATP + bicarbonate + Holo-[carboxylase] <=> Carboxybiotin-carboxyl-carrier protein + ADP + phosphate  (intracellular)
   Genes: Cp106_0467 or Cp106_0591
   KEGG R04385

11. 2-Oxoglutarate dehydrogenase complex, EC 1.2.1.52, 1.2.4.2, 1.8.1.4, 2.3.1.61
   CoA + 2-oxoglutarate + NAD(+) <=> NADH(2-) + CO(2) + succinyl-CoA(5-)  (intracellular)
   Genes: Cp106_0234 or Cp106_0463
   KEGG R08549

12. RXN-13158.c, EC 1.1.1.85
   NAD(+) + (2R,3S)-3-isopropylmalate(2-) <=> NADH(2-) + CO(2) + 4-methyl-2-oxopentanoate  (intracellular)
   Genes: Cp106_0882
   KEGG R10052

13. L-Histidinol:NAD+ oxidoreductase, EC 1.1.1.23
   3 H(+) + 2 NADH(2-) + L-histidine zwitterion <=> L-histidinol(1+) + H2O + 2 NAD(+)  (intracellular)
   Genes: Cp106_1341
   KEGG R01158

14. 3-isopropylmalate dehydratase, EC 4.2.1.33
   (2S)-2-isopropylmalate(2-) <=> (2R,3S)-3-isopropylmalate(2-)  (intracellular)
   Genes: Cp106_0894 or Cp106_0895
   KEGG R10170

15. BIOMASS_REACTION
   glycine + L-tyrosine zwitterion + L-aspartate(1-) + L-lysinium(1+) + L-threonine zwitterion + L-isoleucine zwitterion + L-leucine zwitterion + L-valine zwitterion + L-argininium(1+) + L-asparagine zwitterion + glutamate(1-) + L-glutamine zwitterion + L-proline + L-histidine zwitterion + L-alanine zwitterion + L-serine + L-cysteine zwitterion + L-methionine zwitterion + L-phenylalanine + L-tryptophan zwitterion + AMP + GMP(3-) + CMP + UMP(2-) + dAMP + dGMP(2-) + dCMP(2-) + dTMP + glycogen + ATP => ADP + phosphate + biomass  (biomass)

Genes: Cp106_0237, Cp106_0238, Cp106_0636, Cp106_1141, Cp106_0589, Cp106_0467, Cp106_0591, Cp106_1655, Cp106_0876, Cp106_0174, Cp106_1059, Cp106_0234, Cp106_0245, Cp106_0463, Cp106_1460, Cp106_0882, Cp106_0894, Cp106_0895, Cp106_1341